Reactions with no subsystem in Escherichia albertii (part 4 of 4)
Subsystem of Escherichia_albertii_Metacyc (JunGeng/Microbiota-D3), a genome-scale metabolic model of Escherichia albertii. It holds 786 reactions and 878 genes.

563. dequalinium:H+ antiporter (TRANS-RXN-337)
   ⇌
   Genes: WP_001181216.1

564. ferric coprogen ABC transporter (TRANS-RXN-297)
   ATP + H2O → ADP + H+ + phosphate  (system)
   Genes: fhuC [WP_001158926.1] or WP_025238137.1 or WP_113622946.1 or WP_113622947.1

565. O-acetyl-L-serine exporter;export of O-acetyl-L-serine (RXN0-1923)
   →
   Genes: eamB [WP_025238551.1] or WP_113622740.1

566. deoxyribodipyrimidine photolyase (RXN-19026), EC 4.1.99.3
   DNA-deoxycytidine-dimer + hn → 2 Cytidine-In-Single-Stranded-DNAs  (system)
   Genes: WP_059217708.1

567. deoxyribodipyrimidine photolyase (RXN-19025), EC 4.1.99.3
   DNA-thymidine-dimer + hn → 2 DNA-thymidines  (system)
   Genes: WP_059217708.1

568. L-glutamate:H+ symporter (TRANS-RXN-162)
   ⇌
   Genes: WP_059253976.1

569. uracil:H+ symporter;uracil:H+ symporter UraA (TRANS-RXN-132)
   ⇌
   Genes: WP_000198325.1

570. transport of maltose (TRANS-RXN0-575)
   →
   Genes: WP_000125579.1

571. pantothenate:Na+ symporter (TRANS-RXN-117)
   ⇌
   Genes: panF [WP_001175708.1]

572. (S)-lactate transporter (TRANS-RXN-104)
   ⇌
   Genes: WP_044709546.1 or WP_113622911.1 or WP_113623129.1

573. choline:H+ antiporter (TRANS-RXN0-533)
   ⇌
   Genes: emrE [WP_001070449.1]

574. Fe2+:H+ antiporter (RXN0-6)
   ⇌
   Genes: fieF [WP_001076754.1]

575. vitamin B12 ABC transporter (ABC-5-RXN)
   ATP + H2O → ADP + H+ + phosphate  (system)
   Genes: btuD [WP_000029449.1] or PS053_RS01465 [WP_001258316.1] or WP_002430291.1 or WP_002460178.1 or WP_113622720.1

576. nickel ABC transporter (ABC-20-RXN)
   ATP + H2O → ADP + H+ + phosphate  (system)
   Genes: nikB [WP_000947070.1] or WP_001008957.1 or PS053_RS16460 [WP_001131979.1] or WP_044707874.1 or WP_044710132.1 or WP_113623068.1

577. export of Cu+ (TRANS-RXN0-280)
   →
   Genes: WP_044709327.1 or WP_044712089.1 or WP_044712090.1 or cusB [WP_059216642.1] or WP_113622871.1

578. transport of N-acetyl-beta-D-glucosamine(anhydrous)-N-acetylmuramate (TRANS-RXN0-258)
   ⇌
   Genes: WP_113622889.1

579. Cu+ exporting P-type ATPase (TRANS-RXN0-207)
   ATP + H2O → ADP + H+ + phosphate  (system)
   Genes: copA [WP_000083926.1]

580. L-phenylalanine:H+ symporter;phenylalanine:H+ symporter PheP (TRANS-RXN-56)
   ⇌
   Genes: ansP [WP_000033772.1] or WP_000399012.1 or thrP [WP_000774753.1] or pheP [WP_002430232.1] or WP_024164633.1

581. methionine transport (RXN0-4522)
   ATP + H2O → ADP + H+ + phosphate  (system)
   Genes: ftsE [WP_000617720.1] or metQ [WP_000874219.1] or metN [WP_044714064.1] or WP_059238039.1

582. dihydroneopterin epimerase;7,8-dihydroneopterin epimerase (RXN-10856), EC 5.1.99.8
   7,8-dihydroneopterin ⇌ 7,8-dihydromonapterin  (system)
   Genes: folB [WP_010320576.1]
   Evidence: PMID 15107504

583. cefoperazone ABC exporter (TRANS-RXN-366), EC 7.6.2.2
   ATP + H2O → ADP + H+ + phosphate  (system)
   Genes: WP_000070127.1 or WP_000469020.1 or WP_002460087.1 or WP_044709654.1 or WP_044714575.1 or WP_113623067.1

584. nalidixate:H+ antiport (TRANS-RXN-350)
   ⇌
   Genes: mdtI [WP_000046655.1] or WP_044708956.1

585. transport of 2-acyl-1-lysophosphatidylethanolamine (TRANS-RXN-294)
   ⇌
   Genes: WP_059239077.1

586. transport of cob(I)alamin (RXN0-1565)
   →
   Genes: WP_000527853.1 or exbD [WP_001240708.1] or WP_044710897.1 or WP_113623290.1

587. transport of 2-oxoglutarate (TRANS-RXN-23)
   ⇌
   Genes: WP_000125452.1 or WP_113623185.1

588. Na+:H+ antiporter;Na+ : H+ antiporter (TRANS-RXN-129)
   ⇌
   Genes: nhaA [WP_025237693.1]

589. fumarate transporter;transport of fumarate (TRANS-RXN0-553)
   ⇌
   Genes: WP_001033323.1 or WP_113623057.1

590. urate:H+ symporter (TRANS-RXN0-530)
   ⇌
   Genes: WP_113623147.1

591. L-methionine S-oxide transport (TRANS-RXN0-511)
   ATP + H2O → ADP + H+ + phosphate  (system)
   Genes: ftsE [WP_000617720.1] or metQ [WP_000874219.1] or metN [WP_044714064.1] or WP_059238039.1

592. sulfadiazine:H+ antiporter (TRANS-RXN0-493)
   ⇌
   Genes: emrE [WP_001070449.1]

593. outer membrane (deoxy)nucleoside channel (TRANS-RXN0-468)
   →
   Genes: WP_000751940.1 or WP_001169507.1

594. transport of beta-D-galactose (ABC-18-RXN)
   ATP + H2O → ADP + H+ + phosphate  (system)
   Genes: mglA [WP_000255045.1] or mglB [WP_001036968.1] or mglC [WP_044709539.1] or WP_113623191.1

595. D-glucarate transporter (TRANS-RXN0-204)
   →
   Genes: garP [WP_025238277.1]

596. D-fructuronate transporter (TRANS-RXN-81)
   ⇌
   Genes: gntP [WP_000558241.1]

597. L-arabinose exporter (TRANS-RXN-40)
   ⇌
   Genes: WP_044711950.1

598. nalidixate efflux pump (TRANS-RXN-363)
   →
   Genes: tolC [WP_000735296.1] or emrB [WP_001187290.1] or emrA [WP_010338431.1] or WP_059215971.1

599. tetraphenylphosphonium:Na+ antiport (TRANS-RXN-348)
   ⇌
   Genes: mdtK [WP_001174928.1]

600. D-cystine ABC transporter (TRANS-RXN-290)
   ATP + H2O → ADP + H+ + phosphate  (system)
   Genes: tcyL [WP_001158230.1] or tcyN [WP_044710218.1] or WP_059238383.1 or WP_113622697.1

601. long-chain fatty acid outer membrane porin bacteriophage T2 binding (RXN0-1802)
   →
   Genes: WP_010330894.1

602. homocystine ABC transporter (TRANS-RXN0-617)
   ATP + H2O → ADP + H+ + phosphate  (system)
   Genes: tcyL [WP_001158230.1] or tcyN [WP_044710218.1] or WP_059238383.1 or WP_113622697.1

603. branched chain amino acid transporter BrnQ (TRANS-RXN-126A)
   ⇌
   Genes: brnQ [WP_000149646.1]

604. L-amino acid exporter (TRANS-RXN0-569)
   →
   Genes: lysO [WP_002462423.1]

605. transport of thymidine (TRANS-RXN-108H)
   ⇌
   Genes: nupC [WP_002461638.1]

606. uroporphyrinogen-III C-methyltransferase (RXN-13403), EC 2.1.1.107
   2 S-Adenosyl-L-methionine + uroporphyrinogen-III → 2 S-adenosyl-L-homocysteine + precorrin-2 + H+  (system)
   Genes: WP_000349912.1

607. djenkolate ABC transporter (TRANS-RXN0-508)
   ATP + H2O → ADP + H+ + phosphate  (system)
   Genes: tcyL [WP_001158230.1] or tcyN [WP_044710218.1] or WP_059238383.1 or WP_113622697.1

608. transport of glycine betaine (TRANS-RXN0-490)
   ⇌
   Genes: WP_000836971.1 or ompF [WP_000977903.1] or WP_025237032.1 or WP_025238689.1 or WP_113622680.1 or WP_113622782.1

609. transport of glycerol-3-phosphate (ABC-34-RXN)
   ATP + H2O → ADP + H+ + phosphate  (system)
   Genes: ugpA [WP_000099274.1] or ugpE [WP_000572183.1] or WP_025238168.1 or WP_025238170.1

610. Zn2+-exporting ATPase (RXN0-5205)
   ATP + H2O → ADP + H+ + phosphate  (system)
   Genes: WP_044709434.1

611. 4-hydroxybenzoate:H+ antiport (TRANS-RXN0-233)
   ⇌
   Genes: WP_000023828.1 or aaeA [WP_000854040.1] or WP_044713219.1

612. citrate:succinate antiporter (TRANS-RXN0-201)
   ⇌
   Genes: citT [WP_000050330.1] or WP_002431748.1

613. tryptophan:H+ symporter;L-tryptophan:H+ symporter;tryptophan:H+ symporter TnaB (TRANS-RXN-76)
   ⇌
   Genes: ansP [WP_000033772.1] or WP_000399012.1 or WP_044708921.1 or WP_059218174.1 or WP_113623033.1

614. transport of a quarternary amine (RXN-8638)
   ATP + H2O → ADP + H+ + phosphate  (system)
   Genes: mlaF [WP_000372845.1] or proV [WP_000985479.1] or WP_044711958.1 or WP_044711960.1

615. gentamicin efflux pump (TRANS-RXN-360)
   →
   Genes: tolC [WP_000735296.1] or acrA [WP_010334435.1] or WP_044709048.1 or WP_113623201.1

616. ethidium:2H+ antiport (TRANS-RXN-344)
   ⇌
   Genes: emrE [WP_001070449.1]

617. putrescine ABC exporter (TRANS-RXN-328)
   ATP + H2O → ADP + H+ + phosphate  (system)
   Genes: sapF [WP_000573416.1] or sapB [WP_000583259.1] or sapD [WP_001128851.1] or WP_001146159.1

618. xanthosine:H+ symporter XapB (TRANS-RXN-31)
   ⇌
   Genes: WP_044711994.1

619. L-cystine:H+ symporter (TRANS-RXN-285)
   ⇌
   Genes: WP_059215133.1

620. ferric dihyroxybenzoylserine outer membrane transporter (RXN0-1721)
   →
   Genes: WP_113623254.1

621. Cu2+ transporter (RXN0-14)
   →
   Genes: WP_002461182.1

622. NADH:menaquinone oxidoreductase (RXN0-7123)
   Menaquinones + NADH + H+ → MQH2 + NAD+  (system)
   Genes: ndh [WP_010331835.1]

623. sn-glycerol 3-phosphate:phosphate antiporter (TRANS-RXN-22)
   ⇌
   Genes: WP_000948754.1 or WP_002460393.1

624. flavin mononucleotide (FMN) export (TRANS-RXN0-595)
   →
   Genes: WP_076737742.1

625. D-galacturonate transporter (TRANS-RXN-123)
   ⇌
   Genes: WP_001033621.1 or exuT [WP_002461065.1]

626. transport of deoxyinosine (TRANS-RXN-108E)
   ⇌
   Genes: nupC [WP_002461638.1]

627. transport of cytidine (TRANS-RXN-108B)
   ⇌
   Genes: nupC [WP_002461638.1]

628. maltotetraose ABC transporter (TRANS-RXN0-504), EC 7.5.2.1
   ATP + H2O → ADP + H+ + phosphate  (system)
   Genes: WP_001514073.1 or WP_044708718.1 or WP_054412650.1 or WP_059239719.1 or WP_059239721.1

629. nicotinamide riboside transporter (TRANS-RXN0-481)
   →
   Genes: pnuC [WP_000345385.1]

630. transport of ferric dicitrate (ABC-9-RXN)
   ATP + H2O → ADP + H+ + phosphate  (system)
   Genes: WP_000173907.1

631. leucine exporter;L-leucine:H+ antiport (TRANS-RXN0-270)
   ⇌
   Genes: leuE [WP_000457182.1]

632. transport of beta-alanine (RXN0-5201)
   ⇌
   Genes: cycA [WP_000228353.1]
   Evidence: PMID 4574696, 1097389

633. transport of GlcNAc-1,6-anhMurNAc-L-Ala-gamma-D-Glu-DAP-D-Ala (TRANS-RXN0-226)
   ⇌
   Genes: WP_113622889.1

634. ABC complex for formation and release of holoCcmE (TRANS-RXN0-162)
   ATP + H2O → ADP + H+ + phosphate  (system)
   Genes: WP_000186532.1 or ccmA [WP_000525603.1] or ccmB [WP_000971724.1] or ccmE [WP_001026416.1] or ccmC [WP_002461755.1]

635. putrescine:H+ symporter;putrescine:H+ symporter PlaP;putrescine:H+ symporter PuuP (TRANS-RXN-69)
   ⇌
   Genes: potE [WP_000075813.1] or puuP [WP_002462204.1] or WP_113622671.1

636. enterobactin efflux pump (TRANS-RXN-357)
   →
   Genes: tolC [WP_000735296.1] or acrB [WP_001132500.1] or acrA [WP_010334435.1] or WP_044709048.1

637. chloramphenicol:H+ antiporter (TRANS-RXN-341)
   ⇌
   Genes: WP_059219176.1

638. K+ transporter Kup;K+ transporter TrkH;K+ transporter TrkG (TRANS-RXN-3)
   ⇌
   Genes: WP_000102302.1 or trkH [WP_000545682.1] or WP_059227268.1

639. L-glutamate:4-aminobutyrate antiporter (TRANS-RXN-261)
   ⇌
   Genes: WP_113622745.1

640. trans-4-hydroxy-L-proline dehydratase (RXN-18502), EC 4.2.1.172
   trans-4-hydroxy-L-proline → (S)-1-pyrroline-5-carboxylate + H+ + H2O  (system)
   Genes: WP_113622835.1

641. N-acetylmuramic acid PTS permease (RXN0-17), EC 2.7.1.192
   Hpr-pi-phospho-L-histidines + N-Acetylmuramate → N-acetyl-D-muramate 6-phosphate + -His-  (system)
   Genes: crr [WP_000522254.1] or WP_044713204.1

642. oxalate:formate antiporter (TRANS-RXN-213)
   →
   Genes: PS053_RS13285 [WP_000189041.1]

643. trehalose PTS permease (TRANS-RXN-168), EC 2.7.1.201
   Hpr-pi-phospho-L-histidines + alpha,alpha-trehalose → -His- + alpha,alpha-trehalose 6-phosphate  (system)
   Genes: crr [WP_000522254.1] or treB [WP_016241084.1]

644. Co2+ transporter (TRANS-RXN-141A)
   →
   Genes: corA [WP_000947161.1] or WP_002461182.1

645. transport of orotate (TRANS-RXN-121C)
   ⇌
   Genes: WP_113623057.1

646. hypoxanthine transport (TRANS-RXN0-562)
   →
   Genes: ghxQ [WP_000012150.1] or WP_044707873.1

647. malate:succinate antiporter;succinate:malate antiporter (TRANS-RXN-106B)
   ⇌
   Genes: WP_000262201.1 or dcuA [WP_000961954.1] or WP_059215478.1

648. diffusion of glycine (TRANS-RXN0-537)
   ⇌
   Genes: glpF [WP_000084280.1] or WP_059218633.1

649. fructose-6-phosphate:phosphate antiporter (TRANS-RXN0-501)
   ⇌
   Genes: WP_113623036.1

650. selenate ABC transporter;selenate  ABC transporter (TRANS-RXN0-478)
   ATP + H2O → ADP + H+ + phosphate  (system)
   Genes: cysA [WP_000021026.1] or cysT [WP_000458400.1] or WP_044707936.1 or WP_044711549.1 or WP_044711550.1

651. thiosulfate ABC transporter (ABC-7-RXN)
   ATP + H2O → ADP + H+ + phosphate  (system)
   Genes: cysA [WP_000021026.1] or cysT [WP_000458400.1] or WP_044707936.1 or WP_044711549.1 or WP_044711550.1

652. transport of proline (ABC-26-RXN)
   ATP + H2O → ADP + H+ + phosphate  (system)
   Genes: mlaF [WP_000372845.1] or proV [WP_000985479.1] or WP_044711958.1 or WP_044711960.1

653. 7,8-dihydro-8-oxoguanine DNA glycosylase (RXN-18435), EC 3.2.2.23
   DNA-With-GO + H2O → 7,8-dihydro-8-oxoguanine + DNA with removed adenine mismatch leaving an AP site  (system)
   Genes: WP_001114525.1

654. transport of a tripeptide (TRANS-RXN0-267)
   ⇌
   Genes: dtpA [WP_000100944.1] or dtpC [WP_000856808.1] or dtpB [WP_001098674.1]

655. transport of D-alanine (TRANS-RXN-62A)
   ⇌
   Genes: cycA [WP_000228353.1]

656. acriflavine efflux pump;acriflavin efflux pump (TRANS-RXN-354)
   →
   Genes: tolC [WP_000735296.1] or acrB [WP_001132500.1] or acrA [WP_010334435.1] or WP_044708560.1 or WP_044709048.1 or WP_113623089.1

657. ethidium:H+ antiporter (TRANS-RXN-338)
   ⇌
   Genes: WP_001181216.1

658. ferrichrome ABC transporter (TRANS-RXN-298)
   ATP + H2O → ADP + H+ + phosphate  (system)
   Genes: fhuC [WP_001158926.1] or WP_025238137.1 or WP_113622946.1 or WP_113622947.1

659. cysteine exporter;export of L-cysteine (RXN0-1924)
   →
   Genes: eamB [WP_025238551.1] or WP_113622740.1

660. N-acetylneuraminate:H+ symporter (TRANS-RXN-25)
   ⇌
   Genes: nanT [WP_000108488.1]

661. transport of D-galactose (TRANS-RXN-21)
   ⇌
   Genes: galP [WP_002461300.1]

662. calmodulin-stimulated calcium-ATPase;plastid envelope ATPase;calcium-transporting ATPase;plasma membrane calcium-transporting ATPase;plasma membrane Ca2+-ATPase (TRANS-RXN-194)
   ATP + H2O → ADP + H+ + phosphate  (system)
   Genes: WP_059254211.1

663. D-mannose PTS permease (TRANS-RXN-165), EC 2.7.1.191
   D-Mannose + Hpr-pi-phospho-L-histidines → D-mannose-6-phosphate + -His-  (system)
   Genes: WP_000150531.1 or agaW [WP_000406226.1] or PS053_RS16100 [WP_000406328.1] or manY [WP_000406456.1] or PS053_RS16095 [WP_000437898.1] or PS053_RS16105 [WP_000705126.1] or manZ [WP_001331209.1]

664. transport of nitrite;nitrite transporter NirC (TRANS-RXN-137)
   →
   Genes: WP_044709486.1 or WP_059239260.1

665. transport of tellurite (TRANS-RXN0-576)
   ⇌
   Genes: actP [WP_000832586.1]
   Evidence: PMID 19368559

666. proline:Na+ symporter (TRANS-RXN-118)
   ⇌
   Genes: putP [WP_044709679.1]

667. glycolate transporter (TRANS-RXN-105)
   ⇌
   Genes: WP_044709546.1 or WP_113622911.1 or WP_113623129.1

668. L-glyceraldehyde-3-phosphate:phosphate antiporter (TRANS-RXN0-534)
   ⇌
   Genes: WP_113623036.1

669. (R)-lactate transporter (TRANS-RXN0-515)
   ⇌
   Genes: WP_044709546.1 or WP_113622911.1 or WP_113623129.1

670. F- channel (TRANS-RXN0-498)
   ⇌
   Genes: WP_113622866.1

671. autoinducer 2 exporter (TRANS-RXN0-453)
   ⇌
   Genes: tqsA [WP_001118202.1] or WP_059239447.1

672. acetoacetate transporter (TRANS-RXN0-281)
   →
   Genes: WP_044709233.1

673. high-affinity gluconate transporter;D-gluconate transporter;D-gluconate transprter (TRANS-RXN0-209)
   ⇌
   Genes: gntP [WP_000558241.1] or gntT [WP_001131743.1] or WP_054411619.1 or WP_113623072.1 or WP_113623173.1

674. 4-aminobutyrate:H+ symporter (TRANS-RXN-57)
   ⇌
   Genes: WP_044707835.1

675. sulfadiazine efflux pump (TRANS-RXN-351)
   →
   Genes: mdtN [WP_000446049.1] or WP_044709393.1 or WP_044709673.1 or WP_113623002.1

676. beta-isopropylmalate dehydrogenase;3-isopropylmalate dehydrogenase (decarboxylating) (RXN-13158), EC 1.1.1.85
   (2R,3S)-3-isopropylmalate + NAD+ → 4-methyl-2-oxopentanoate + CO2 + NADH  (system)
   Genes: WP_000042341.1 or dmlA [WP_025238891.1]

677. pyruvate:H+ symporter (TRANS-RXN-335)
   ⇌
   Genes: WP_044714865.1 or WP_059238264.1

678. arginine:agmatine antiport (RXN0-2162)
   ⇌
   Genes: adiC [WP_000093143.1] or PS053_RS03085 [WP_025238976.1]

679. CDP-glycerol hydrolase (RXN-18241)
   CDP-glycerol + 2 H2O → cytidine + sn-glycerol 3-phosphate + 2 H+ + phosphate  (system)
   Genes: WP_044714089.1

680. Mn2+ transporter (RXN0-16)
   →
   Genes: WP_002461182.1

681. Na+:H+ antiporter (TRANS-RXN-130)
   ⇌
   Genes: nhaB [WP_000406418.1]

682. transport of a glycerophosphodiester (TRANS-RXN0-573)
   ATP + H2O → ADP + H+ + phosphate  (system)
   Genes: ugpA [WP_000099274.1] or ugpE [WP_000572183.1] or WP_025238168.1 or WP_025238170.1

683. phosphate:H+ symporter (TRANS-RXN-114)
   ⇌
   Genes: pitA [WP_000902768.1] or WP_113623125.1

684. Sodium independent arginine transport;L-arginine exporter;sodium independent arginine plasma membrane transport (RXN66-448)
   ⇌
   Genes: WP_010341881.1

685. L-carnitine:gamma-butyrobetaine antiporter (TRANS-RXN-100)
   ⇌
   Genes: caiT [WP_000650970.1] or WP_044713289.1

686. L-alanine exporter (TRANS-RXN0-469)
   ⇌
   Genes: alaE [WP_000492665.1]

687. L-arginine transporter (ABC-4-RXN), EC 7.4.2.1
   ATP + H2O → ADP + H+ + phosphate  (system)
   Genes: WP_000027211.1 or argT [WP_000748233.1] or artI [WP_000756580.1] or artM [WP_000895403.1] or hisQ [WP_000965524.1] or hisJ [WP_044708932.1] or WP_044710236.1 or WP_113622819.1

688. transport of molybdate;molybdate ABC transporter (ABC-19-RXN)
   ATP + H2O → ADP + H+ + phosphate  (system)
   Genes: cysA [WP_000021026.1] or modA [WP_000113009.1] or cysT [WP_000458400.1] or modB [WP_000604028.1] or WP_044707936.1 or WP_044709604.1 or WP_044711549.1 or WP_044711550.1

689. biotin transporter (TRANS-RXN0-240)
   →
   Genes: WP_044709789.1
   Evidence: PMID 17301237

690. sugar exporter SetB;sugar exporter SetA (TRANS-RXN-82)
   ⇌
   Genes: setB [WP_000551986.1] or PS053_RS14005 [WP_059225638.1]

691. fosmidomycin efflux pump (TRANS-RXN-41)
   ⇌
   Genes: WP_001251624.1

692. CCCP efflux pump (TRANS-RXN-364)
   →
   Genes: tolC [WP_000735296.1] or emrB [WP_001187290.1] or emrA [WP_010338431.1] or WP_059215971.1

693. deoxycholate:Na+ antiport (TRANS-RXN-349)
   ⇌
   Genes: mdtK [WP_001174928.1]

694. transport and phosphorylation of L-ascorbate (RXN0-2461), EC 2.7.1.194
   L-ascorbate + Hpr-pi-phospho-L-histidines → -His- + L-ascorbate 6-phosphate  (system)
   Genes: WP_000218360.1 or PS053_RS06915 [WP_000470234.1] or WP_044708281.1 or WP_113622980.1

695. diaminopimelate ABC transporter (TRANS-RXN-291)
   ATP + H2O → ADP + H+ + phosphate  (system)
   Genes: tcyL [WP_001158230.1] or tcyN [WP_044710218.1] or WP_059238383.1 or WP_113622697.1

696. flavin adenine dinucleotide (FAD) export (TRANS-RXN-272)
   →
   Genes: WP_076737742.1

697. transport and phosphorylation of chitobiose (TRANS-RXN-155B), EC 2.7.1.196
   Chitobiose + Hpr-pi-phospho-L-histidines → N,N'-diacetylchitobiose 6'-phosphate + -His-  (system)
   Genes: chbC [WP_000073054.1] or chbB [WP_000412169.1] or PS053_RS02880 [WP_000523807.1] or chbA [WP_024164878.1] or chbC [WP_044716445.1] or WP_113622848.1

698. (S)-2-hydroxybutanoate transporter (TRANS-RXN0-622)
   ⇌
   Genes: WP_044709546.1 or WP_113622911.1 or WP_113623129.1

699. V-type Na+-translocating ATPase (3.6.3.15-RXN), EC 7.2.2.1
   ATP + H2O ⇌ ADP + H+ + phosphate  (system)
   Genes: WP_000622551.1

700. branched chain amino acid transporter BrnQ (TRANS-RXN-126B)
   ⇌
   Genes: brnQ [WP_000149646.1]

701. arsenate:H+ symporter (TRANS-RXN0-550)
   ⇌
   Genes: pitA [WP_000902768.1] or WP_113623125.1

702. transport of alpha-D-galactofuranose (TRANS-RXN0-491)
   ATP + H2O → ADP + H+ + phosphate  (system)
   Genes: ytfQ [WP_000265952.1] or WP_044712293.1 or WP_059238671.1 or WP_113622975.1

703. transport of L-leucine;L-leucine transport (ABC-35-RXN), EC 7.4.2.2
   ATP + H2O → ADP + H+ + phosphate  (system)
   Genes: livF [WP_000416890.1] or livJ [WP_010319184.1] or WP_021516542.1 or WP_044709901.1 or WP_044709902.1 or WP_044713573.1

704. transport of L-isoleucine (ABC-15-RXN), EC 7.4.2.2
   ATP + H2O → ADP + H+ + phosphate  (system)
   Genes: livF [WP_000416890.1] or livJ [WP_010319184.1] or WP_021516542.1 or WP_044709901.1 or WP_044709902.1

705. 2,3-diketo-L-gulonate:Na+ symporter (TRANS-RXN0-235)
   →
   Genes: yiaN [WP_000217170.1] or WP_000821444.1 or PS053_RS21355 [WP_044714287.1] or WP_059234182.1 or WP_059254290.1 or WP_113623118.1 or WP_125295997.1

706. methionine transport (TRANS-RXN0-202)
   ATP + H2O → ADP + H+ + phosphate  (system)
   Genes: ftsE [WP_000617720.1] or metQ [WP_000874219.1] or metN [WP_044714064.1] or WP_059238039.1

707. L-tyrosine:H+ symporter (TRANS-RXN-77)
   ⇌
   Genes: ansP [WP_000033772.1] or WP_000399012.1

708. Zn2+:H+ symport (TRANS-RXN-346)
   ⇌
   Genes: zntB [WP_000387364.1]

709. glucose-6-phosphate:phosphate antiporter (TRANS-RXN-33)
   ⇌
   Genes: WP_113623036.1

710. homocystine:H+ symporter (TRANS-RXN-286)
   ⇌
   Genes: WP_059215133.1

711. shikimate:H+ symporter (TRANS-RXN-27)
   ⇌
   Genes: shiA [WP_000378539.1] or WP_113622739.1 or WP_113623058.1

712. Transport of maltose (RXN0-1741)
   →
   Genes: lamB [WP_000973652.1]

713. Mn2+:H+ symporter (TRANS-RXN-241)
   ⇌
   Genes: PS053_RS07260 [WP_000186362.1]

714. 2,6-dimethoxyphenol:oxygen oxidoreductase (RXN-17944)
   2 2,6-dimethoxyphenol + oxygen ⇌ 3,3',5,5'-tetramethoxydiphenoquinone + 2 H2O  (system)
   Genes: WP_059237997.1 or WP_113623116.1

715. water channel AqpZ (TRANS-RXN-145)
   ⇌
   Genes: aqpZ [WP_002462422.1]

716. transport of deoxyuridine (TRANS-RXN-108F)
   ⇌
   Genes: nupC [WP_002461638.1]

717. transport of deoxyadenosine (TRANS-RXN-108C)
   ⇌
   Genes: nupC [WP_002461638.1]

718. RNA 5' adenylyl transferase (RXN-17916)
   5'-phospho-ribonucleotide-[tRNAHis] + ATP + H+ → 5'-(5'-diphosphoadenosine)-ribonucleotide-[tRNAHis] + diphosphate  (system)
   Genes: WP_044710758.1

719. transport of methyl-beta-D-galactoside (TRANS-RXN0-541)
   ATP + H2O → ADP + H+ + phosphate  (system)
   Genes: mglA [WP_000255045.1] or mglB [WP_001036968.1] or mglC [WP_044709539.1] or WP_113623191.1

720. propionate transporter (TRANS-RXN0-505)
   →
   Genes: putP [WP_044709679.1]

721. thiamin(e) ABC transporter (ABC-32-RXN)
   ATP + H2O → ADP + H+ + phosphate  (system)
   Genes: WP_044709216.1 or WP_044709218.1 or WP_059214874.1

722. transport of L-glutamine (ABC-12-RXN), EC 7.4.2.1
   ATP + H2O → ADP + H+ + phosphate  (system)
   Genes: glnQ [WP_000569101.1] or glnH [WP_000843863.1] or glnP [WP_001159052.1]

723. transport of L-alanine (RXN0-5202)
   ⇌
   Genes: cycA [WP_000228353.1]
   Evidence: PMID 15221223

724. galactonate:H+ symporter (TRANS-RXN0-227)
   ⇌
   Genes: PS053_RS17905 [WP_000410123.1] or WP_059270959.1

725. TatABCE protein export complex (TRANS-RXN0-181)
   →
   Genes: tatC [WP_000109948.1] or tatE [WP_000503930.1] or tatA [WP_000508967.1] or WP_044710284.1

726. L-serine:H+ symporter;serine:H+ symporter SdaC (TRANS-RXN-71)
   ⇌
   Genes: tdcC [WP_000107730.1] or sdaC [WP_000450469.1] or WP_044709606.1 or WP_113623100.1

727. fosfomycin:H+ antiporter (TRANS-RXN-342)
   ⇌
   Genes: mdtG [WP_024165453.1]

728. glycine betaine ABC transporter (TRANS-RXN-283)
   ATP + H2O → ADP + H+ + phosphate  (system)
   Genes: yehX [WP_000569309.1] or PS053_RS06050 [WP_044709284.1] or WP_059238903.1 or WP_113623258.1

729. transport of ferrichrome (RXN0-1701)
   →
   Genes: WP_000527853.1 or exbD [WP_001240708.1] or WP_113622948.1 or WP_113623290.1

730. N-acetyl-beta-neuraminate:H+ symporter (RXN-15314)
   ⇌
   Genes: nanT [WP_000108488.1]

731. K+ transporting ATPase (TRANS-RXN-2)
   ATP + H2O → ADP + H+ + phosphate  (system)
   Genes: WP_010329193.1 or WP_044708056.1 or WP_113622855.1

732. transport and phosphorylation of D-sorbitol;transport of D-sorbitol (TRANS-RXN-169), EC 2.7.1.198
   Hpr-pi-phospho-L-histidines + D-sorbitol → D-sorbitol 6-phosphate + -His-  (system)
   Genes: mtlA [WP_000093236.1] or PS053_RS12870 [WP_000997817.1]

733. alkyl hydroperoxide reductase (R4-RXN)
   Alkyl-Hydro-Peroxides + NADH + H+ → Alcohols + NAD+ + H2O  (system)
   Genes: ahpC [WP_000052798.1] or ahpF [WP_010342352.1]

734. Ni2+ transporter (TRANS-RXN-141B)
   →
   Genes: corA [WP_000947161.1]

735. chenodeoxycholate efflux pump (TRANS-RXN0-592)
   →
   Genes: tolC [WP_000735296.1] or acrB [WP_001132500.1] or acrA [WP_010334435.1] or WP_044709048.1

736. transport of glutamate (TRANS-RXN-122)
   ⇌
   Genes: gltS [WP_000468838.1]

737. lactulose galactohydrolase (RXN-17726)
   lactulose + H2O → D-Fructose + beta-D-galactopyranose  (system)
   Genes: WP_113622902.1 or WP_113623106.1

738. mannose 6-phosphate phosphatase (RXN-17724)
   D-mannose-6-P + H2O → MANNOSE + phosphate  (system)
   Genes: WP_044708643.1

739. protein deglycase;a [protein]-L-cysteine-S-1-hydroxypropan-2-one deglycase (RXN-17634), EC 3.5.1.124
   Protein-Cysteine-Hemithioacetal + H2O → (R)-lactate + PROT-CYS + H+  (system)
   Genes: hchA [WP_000218231.1]

740. O6-alkylguanine-DNA-alkyltransferase;O-6-methylguanine-DNA methyltransferase (2.1.1.63-RXN), EC 2.1.1.63
   DNA (CONTAINING 6-O-METHYLGUANINE) + PROT-CYS → DNA-Guanines + Protein-S-methyl-L-cysteine  (system)
   Genes: ogt [WP_000916043.1]

741. O4-methylthymine-DNA methyltransferase;O-4-methylthymine-DNA methyltransferase (RXN-17824), EC 2.1.1.63
   CPD-19186 + PROT-CYS → Protein-S-methyl-L-cysteine + a thymine in DNA  (system)
   Genes: ogt [WP_000916043.1]

742. protein deglycase;L-lysine-N-1-hydroxypropan-2-one deglycase (RXN-17632), EC 3.5.1.124
   N(6)-(1-hydroxy-2-oxopropyl)-L-lysine residue + H2O → (R)-lactate + Protein-L-lysine  (system)
   Genes: hchA [WP_000218231.1] or WP_044709817.1

743. L-arginine-N-1-hydroxypropan-2-one deglycase;protein deglycase (RXN-17630), EC 3.5.1.124
   N(omega)-(1-hydroxy-2-oxopropyl)-L-arginine residue + H2O → (R)-lactate + H+ + Protein-L-Arginines  (system)
   Genes: hchA [WP_000218231.1]

744. D-myo-inositol (2,3,4,5) pentakisphosphate phosphohydrolase (RXN-17495), EC 3.1.3.62
   D-myo-inositol (1,2,3,4,5)-pentakisphosphate + H2O → D-myo-inositol (2,3,4,5) tetrakisphosphate + phosphate  (system)
   Genes: WP_059239059.1

745. D-myo-inositol (2,3,4,5) tetrakisphosphate phosphohydrolase (RXN-17489), EC 3.1.3.62
   D-myo-inositol (2,3,4,5) tetrakisphosphate + H2O → D-myo-inositol (2,4,5) trisphosphate + phosphate  (system)
   Genes: WP_059239059.1

746. D-myo-inositol (2,4,5) triphosphate phosphohydrolase (RXN-17490), EC 3.1.3.62
   D-myo-inositol (2,4,5) trisphosphate + H2O → D-myo-inositol (2,5) bisphosphate + phosphate  (system)
   Genes: WP_059239059.1

747. D-myo-inositol (2,5) bisphosphate phosphohydrolase (RXN-17493), EC 3.1.3.62
   D-myo-inositol (2,5) bisphosphate + H2O → 1D-myo-inositol 2-monophosphate + phosphate  (system)
   Genes: WP_059239059.1

748. short chain acyl-CoA synthetase (transporting);fatty acyl-CoA synthetase (transporting) (TRANS-RXN0-623), EC 6.2.1.3
   ATP + CoA + CPD66-39 → AMP + diphosphate + Saturated-Fatty-Acyl-CoA  (system)
   Genes: WP_077871786.1 or WP_113622721.1
   Evidence: PMID 10328825, 12966144, 12034706

749. transport of uridine (TRANS-RXN-108I)
   ⇌
   Genes: nupC [WP_002461638.1]

750. pyrazinamidase (PYRAZIN-RXN), EC 3.5.1.4
   pyrazinamide + H2O → ammonium + pyrazine-2-carboxylate  (system)
   Genes: WP_113622708.1

751. transport of lipopolysaccharide (TRANS-RXN-237)
   ATP + H2O → ADP + H+ + phosphate  (system)
   Genes: lptC [WP_000030541.1] or WP_000224099.1 or lptF [WP_000584126.1] or lptA [WP_000669777.1] or lptG [WP_001340730.1] or lptE [WP_044708600.1] or lptD [WP_059227904.1] or WP_113623127.1

752. 7beta-dihydroxy-3-oxo-5beta-cholanoyl-CoA 4-oxidoreductase (RXN-17416), EC 1.3.1.116
   7beta-hydroxy-3-oxochol-24-oyl-CoA + NAD+ → 7beta-hydroxy-3-oxochol-4-en-24-oyl-CoA + NADH + H+  (system)
   Genes: WP_025237075.1

753. protocatechuate decarboxylase (PROTOCATECHUATE-DECARBOXYLASE-RXN), EC 4.1.1.63
   protocatechuate + H+ → CO2 + catechol  (system)
   Genes: PS053_RS09010 [WP_025238486.1]

754. endolytic murein transglycosylase (RXN-17393), EC 4.2.2.n2
   a nascent peptidoglycan (meso-DAP containing) → a mature peptidoglycan strand with 1,6-anhydro-MurNAc terminus + a nascent peptidoglycan (meso-DAP containing) with GlcNAc terminus  (system)
   Genes: WP_059219741.1

755. peptidoglycan lytic endotransglycosylase (RXN-17392), EC 4.2.2.n2
   a mature peptidoglycan (meso-diaminopimelate containing) → a mature peptidoglycan strand with GlcNAc terminus + a mature peptidoglycan strand with 1,6-anhydro-MurNAc terminus  (system)
   Genes: mltB [WP_000476838.1] or mltD [WP_000644672.1] or emtA [WP_002462038.1] or WP_044708172.1 or WP_044710698.1

756. glucose 1-phosphate phosphatase (RXN-17330)
   1-O-phosphonato-D-glucopyranose + H2O → D-Glucose + phosphate  (system)
   Genes: WP_044708643.1

757. tartrate dehydrogenase;L-tartrate dehydrogenase (TARTRATE-DEHYDROGENASE-RXN), EC 1.1.1.93
   NAD+ + L-tartrate ⇌ 2-hydroxy-3-oxosuccinate + NADH + H+  (system)
   Genes: dmlA [WP_025238891.1]

758. phosphoglycerate phosphatase (PHOSPHOGLYCERATE-PHOSPHATASE-RXN), EC 3.1.3.20
   2-phospho-D-glycerate + H2O → (R)-glycerate + phosphate  (system)
   Genes: WP_044708643.1

759. phosphoenolpyruvate phosphatase (PHOSPHOENOLPYRUVATE-PHOSPHATASE-RXN), EC 3.1.3.60
   phosphoenolpyruvate + H2O → pyruvate + phosphate  (system)
   Genes: WP_044708643.1

760. creatine phosphate phosphoamidase (PHOSPHOAMIDASE-RXN), EC 3.9.1.1
   Nomega-phosphocreatine + H2O → creatine + phosphate  (system)
   Genes: WP_044708643.1

761. phenylserine aldolase (PHENYLSERINE-ALDOLASE-RXN), EC 4.1.2.26
   L-threo-3-phenylserine → benzaldehyde + glycine  (system)
   Genes: WP_025237294.1

762. peptidyl-prolyl cis-trans isomerase;Peptidyl-prolyl cis-trans isomerase B (PEPTIDYLPROLYL-ISOMERASE-RXN), EC 5.2.1.8
   Peptidylproline (omega=180) ⇌ Peptidylproline (omega=0)  (system)
   Genes: WP_000004659.1 or ppiB [WP_000256002.1] or ppiA [WP_000477229.1] or WP_000800442.1 or WP_000861337.1 or ppiC [WP_001140258.1] or tig [WP_001198396.1]

763. oxaloacetate keto-enol-isomerase (OXALOACETATE-TAUTOMERASE-RXN), EC 5.3.2.2
   enol-oxaloacetate → oxaloacetate  (system)
   Genes: WP_059238130.1

764. selenocysteine lyase (SELENOCYSTEINE-LYASE-RXN), EC 4.4.1.16
   A(H2) + L-selenocysteine → an oxidized electron carrier + L-alanine + 2 H+ + selenide  (system)
   Genes: WP_044715329.1

765. ribonucleoside-diphosphate kinase;nucleoside diphosphate kinase (NUCLEOSIDE-DIP-KIN-RXN), EC 2.7.4.6
   ATP + Nucleoside-Diphosphates → ADP + Nucleoside-Triphosphates  (system)
   Genes: ndk [WP_000963839.1]

766. nucleoside triphosphate pyrophosphohydrolase (NUCLEOTIDE-PYROPHOSPHATASE-RXN), EC 3.6.1.9
   Nucleoside-Triphosphates + H2O → Nucleoside-Monophosphates + diphosphate + H+  (system)
   Genes: mazG [WP_001071676.1]

767. alpha-ribazole-5'-P phosphatase;alpha-ribazole-phosphate phosphatase;alpha-ribazole 5'-phosphate phosphatase;alpha-ribazole-5'-phosphate phosphatase (RXN-16788), EC 3.1.3.73
   alpha-ribazole 5'-phosphate + H2O → alpha-ribazole + phosphate  (system)
   Genes: WP_054411485.1

768. O-succinylhomoserine lyase (METBALT-RXN)
   O-succinyl-L-homoserine + H2O → 2-oxobutanoate + ammonium + H+ + succinate  (system)
   Genes: WP_059239577.1

769. hydrogen:oxygen oxidoreductase (RXN-16420), EC 1.12.99.6
   2 H2 + oxygen → 2 H2O  (system)
   Genes: hyaC [WP_001156755.1] or WP_044712053.1 or WP_044712054.1

770. lysophospholipase;phospholipase B;Neuropathy Target Esterase (LYSOPHOSPHOLIPASE-RXN), EC 3.1.1.5
   1-Acyl-sn-glycero-3-phosphocholines + H2O → Carboxylates + sn-glycero-3-phosphocholine + H+  (system)
   Genes: rssA [WP_010342443.1] or WP_072243771.1

771. polyphenol oxidase (RXN-16312)
   2 syringaldazine + oxygen → 2 tetramethoxy azobismethylene quinine + 2 H2O  (system)
   Genes: WP_044709369.1

772. L(+)-tartrate dehydratase (LTARTDEHYDRA-RXN), EC 4.2.1.32
   L-tartrate → oxaloacetate + H2O  (system)
   Genes: WP_000722968.1 or WP_059238179.1

773. L-allo-threonine aldolase (LTAA-RXN), EC 4.1.2.48, 4.1.2.49
   L-allo-threonine → acetaldehyde + glycine  (system)
   Genes: WP_025237294.1

774. Kdo2-lipid A phosphotransferase (RXN-16281), EC 2.7.4.29
   alpha-D-Kdo-(2rarr4)-alpha-D-Kdo-(2rarr6)-lipid A + di-trans,octa-cis-undecaprenyl diphosphate → alpha-D-Kdo-(2rarr4)-alpha-D-Kdo-(2rarr6)-lipid A 1-diphosphate + di-trans,octa-cis-undecaprenyl phosphate  (system)
   Genes: PS053_RS06295 [WP_059238882.1]
   Evidence: PMID 18047581

775. glutamine synthetase deadenylase (GSDEADENYLATION-RXN), EC 2.7.7.89
   Glutamine-synthetase-adenylyl-Tyr + phosphate → ADP + GLYCOGENIN  (system)
   Genes: WP_113623112.1

776. glutamine synthetase adenylyltransferase (GSADENYLATION-RXN), EC 2.7.7.42
   ATP + GLYCOGENIN → Glutamine-synthetase-adenylyl-Tyr + diphosphate  (system)
   Genes: WP_113623112.1

777. cuprous oxidase (RXN0-2945)
   4 Cu+ + oxygen + 4 H+ → 4 Cu2+ + 2 H2O  (system)
   Genes: WP_059237997.1 or WP_113623116.1

778. NADH cupric reductase (R170-RXN)
   2 Cu2+ + NADH → 2 Cu+ + NAD+ + H+  (system)
   Genes: ndh [WP_010331835.1]

779. serine/threonine protein kinase (PROTEIN-KINASE-RXN), EC 2.7.11.21, 2.7.11.22, 2.7.11.13, 2.7.11.1, 2.7.11.17, 2.7.11.12
   ATP + Protein-L-serine-or-L-threonine → ADP + H+ + Protein-Ser-or-Thr-phosphate  (system)
   Genes: yeaG [WP_044708701.1] or WP_059240089.1

780. phosphoprotein phosphatase;protein-serine/threonine phosphatase (3.1.3.16-RXN), EC 3.1.3.16
   Protein-Ser-or-Thr-phosphate + H2O → phosphate + Protein-L-serine-or-L-threonine  (system)
   Genes: WP_044708390.1 or WP_044716383.1 or WP_113623223.1

781. phosphotyrosine-protein phosphatase;protein-tyrosine phosphatase;protein-tyrosine-phosphatase (PROTEIN-TYROSINE-PHOSPHATASE-RXN), EC 3.1.3.48
   L-tyrosine-phosphate residue + H2O → phosphate + Protein-Tyrosines  (system)
   Genes: etp [WP_002461908.1] or WP_044708390.1 or WP_044716383.1 or WP_113623223.1

782. tyrosine kinase;tyrosine-protein kinase;protein-tyrosine kinase (2.7.10.1-RXN), EC 2.7.10.2, 2.7.12.1, 2.7.10.1
   ATP + Protein-Tyrosines → ADP + H+ + L-tyrosine-phosphate residue  (system)
   Genes: WP_059239027.1

783. 2-deoxyglucose-6-phosphate phosphatase;2-deoxy-D-glucose 6-phosphate phosphatase (3.1.3.68-RXN), EC 3.1.3.68
   2-deoxy-D-glucose 6-phosphate + H2O → 2-Deoxy-D-glucose + phosphate  (system)
   Genes: WP_000106814.1 or WP_044708643.1

784. 2-deoxy-D-glucose PTS permease (TRANS-RXN0-540), EC 2.7.1.199
   2-Deoxy-D-glucose + Hpr-pi-phospho-L-histidines → 2-deoxy-D-glucose 6-phosphate + -His-  (system)
   Genes: WP_000150531.1 or agaW [WP_000406226.1] or PS053_RS16100 [WP_000406328.1] or manY [WP_000406456.1] or PS053_RS16095 [WP_000437898.1] or PS053_RS16105 [WP_000705126.1] or manZ [WP_001331209.1]

785. D-glucosamine PTS permease (TRANS-RXN-167A), EC 2.7.1.191
   GLUM + Hpr-pi-phospho-L-histidines → D-Glucosamine phosphate + -His-  (system)
   Genes: WP_000150531.1 or agaW [WP_000406226.1] or PS053_RS16100 [WP_000406328.1] or manY [WP_000406456.1] or PS053_RS16095 [WP_000437898.1] or PS053_RS16105 [WP_000705126.1] or manZ [WP_001331209.1] or WP_025237382.1

786. glucosamine 6-phosphate phosphatase (RXN-17745)
   D-Glucosamine phosphate + H2O → GLUM + phosphate  (system)
   Genes: WP_044708643.1